Ubiquinone and other terpenoid-quinone biosynthesis in Agrobacterium tumefaciens F2
Subsystem of AGORA 1.03 Agrobacterium tumefaciens F2, a genome-scale metabolic model of Agrobacterium tumefaciens F2. It holds 23 reactions and 15 genes.

1. oxidoreductase
   2-Octaprenyl-3-methyl-6-methoxy-1,4-benzoquinone + Nicotinamide adenine dinucleotide phosphate - reduced + O2 => Water + Nicotinamide adenine dinucleotide phosphate + 2-Octaprenyl-3-methyl-5-hydroxy-6-methoxy-1,4-benzoquinone  (cytosol)
   Genes: g.23531.CDS.580

2. 1,4-dihydroxy-2-naphthoyl-CoA synthase
   proton + O-Succinylbenzoyl-CoA => 1,4-Dihydroxy-2-naphthoyl-CoA + Water  (cytosol)
   Genes: 1050720.3.peg.4952

3. Hydroxybenzoate octaprenyltransferase, EC 2.5.1.39
   4-hydroxybenzoate + all-trans-Octaprenyl diphosphate => 3-Octaprenyl-4-hydroxybenzoate + Diphosphate  (cytosol)
   Genes: 1050720.3.peg.1250

4. Octaprenyl-hydroxybenzoate decarboxylase, EC 4.1.1.98
   3-Octaprenyl-4-hydroxybenzoate + proton => 2-Octaprenylphenol + carbon dioxide  (cytosol)
   Genes: unknown gene

5. R04987
   2-Octaprenylphenol + proton + Nicotinamide adenine dinucleotide phosphate - reduced + O2 => 2-Octaprenyl-6-hydroxyphenol + Water + Nicotinamide adenine dinucleotide phosphate  (cytosol)
   Genes: g.23531.CDS.1198

6. 2-octaprenyl-6-hydroxyphenol methylase, EC 2.1.1.222
   2-Octaprenyl-6-hydroxyphenol + S-Adenosyl-L-methionine => 2-Octaprenyl-6-methoxyphenol + S-Adenosyl-L-homocysteine + proton  (cytosol)
   Genes: 1050720.3.peg.4422 or 1050720.3.peg.4541

7. 2-octaprenyl-6-methoxyphenol hydroxylase
   2-Octaprenyl-6-methoxyphenol + O2 => 2-Octaprenyl-6-methoxy-1,4-benzoquinone + Water  (cytosol)
   Genes: g.23531.CDS.580 or g.23531.CDS.2459

8. 2-octaprenyl-6-methoxyphenol hydroxylase
   2-Octaprenyl-6-methoxyphenol + 0.5 O2 => 2-Octaprenyl-6-methoxy-1,4-benzoquinol  (cytosol)
   Genes: 1050720.3.peg.2051 or 1050720.3.peg.556

9. 2-Octaprenyl-6-methoxy-benzoquinol methylase, EC 2.1.1.201
   2-Octaprenyl-6-methoxy-1,4-benzoquinol + S-Adenosyl-L-methionine => 2-Octaprenyl-3-methyl-6-methoxy- 1,4-benzoquinol + S-Adenosyl-L-homocysteine + proton  (cytosol)
   Genes: 1050720.3.peg.962

10. 2-Octaprenyl-3-methyl-6-methoxy-1,4-benzoquinol hydroxylase
   2-Octaprenyl-3-methyl-6-methoxy- 1,4-benzoquinol + 0.5 O2 => 2-Octaprenyl-3-methyl-5-hydroxy-6-methoxy-1,4-benzoquinol  (cytosol)
   Genes: 1050720.3.peg.556

11. 3-Dimethylubiquinonol 3-methyltransferase, EC 2.1.1.64
   2-Octaprenyl-3-methyl-5-hydroxy-6-methoxy-1,4-benzoquinol + S-Adenosyl-L-methionine => S-Adenosyl-L-homocysteine + proton + Ubiquinol-8  (cytosol)
   Genes: 1050720.3.peg.4422 or 1050720.3.peg.4541

12. S-adenosylmethione:2-demthylmenaquinone methyltransferase (menaquinone 7), reversed
   S-Adenosyl-L-homocysteine + proton + Menaquinone 7 => 2-Demethylmenaquinone 7 + S-Adenosyl-L-methionine  (cytosol)
   Genes: unknown gene

13. 1,4-dihydroxy-2-naphthoate polyprenyltransferase
   2-Demethylmenaquinone 7 + carbon dioxide + Nicotinamide adenine dinucleotide - reduced + Diphosphate => 1,4-Dihydroxy-2-naphthoate + all-trans-Heptaprenyl diphosphate + Nicotinamide adenine dinucleotide  (cytosol)
   Genes: unknown gene

14. 1,4-dihydroxy-2-naphthoate octaprenyltransferase, EC 2.5.1.74
   1,4-Dihydroxy-2-naphthoate + proton + all-trans-Octaprenyl diphosphate => 2-Demethylmenaquinol 8 + carbon dioxide + Diphosphate  (cytosol)
   Genes: unknown gene

15. S-adenosylmethione:2-demthylmenaquinole methyltransferase (menaquinone 8), EC 2.1.1.163
   2-Demethylmenaquinol 8 + S-Adenosyl-L-methionine => S-Adenosyl-L-homocysteine + proton + Menaquinol 8  (cytosol)
   Genes: 1050720.3.peg.962

16. S-adenosylmethione:2-demthylmenaquinone methyltransferase (menaquinone 8)
   2-Demethylmenaquinone 8 + S-Adenosyl-L-methionine <=> S-Adenosyl-L-homocysteine + proton + Menaquinone 8  (cytosol)
   Genes: g.23531.CDS.1761

17. 2-heptaprenyl-1,4-naphthoquinone methyltransferase (EC 2.1.1.163)
   S-Adenosyl-L-methionine + Demethylphylloquinone <=> S-Adenosyl-L-homocysteine + proton + phylloquinone  (cytosol)
   Genes: g.23531.CDS.1761

18. 2-Octaprenyl-3-methyl-6-methoxy-1,4-benzoquinol hydroxylase (anaerobic)
   2-Octaprenyl-3-methyl-6-methoxy- 1,4-benzoquinol + 2 ATP + 3 Water + Nicotinamide adenine dinucleotide => 2-Octaprenyl-3-methyl-5-hydroxy-6-methoxy-1,4-benzoquinol + 2 ADP + 3 proton + Nicotinamide adenine dinucleotide - reduced + 2 hydrogenphosphate  (cytosol)

19. 2-octaprenyl-6-methoxyphenol hydroxylase (anaerobic)
   2-Octaprenyl-6-methoxyphenol + 2 ATP + 3 Water + Nicotinamide adenine dinucleotide => 2-Octaprenyl-6-methoxy-1,4-benzoquinol + 2 ADP + 3 proton + Nicotinamide adenine dinucleotide - reduced + 2 hydrogenphosphate  (cytosol)

20. 2-Octaprenylphenol hydroxylase
   2-Octaprenylphenol + 0.5 O2 => 2-Octaprenyl-6-hydroxyphenol  (cytosol)
   Genes: 1050720.3.peg.961

21. 2-Octaprenylphenol hydroxylase (anaerobic)
   2-Octaprenylphenol + 2 ATP + 3 Water + Nicotinamide adenine dinucleotide => 2-Octaprenyl-6-hydroxyphenol + 2 ADP + 3 proton + Nicotinamide adenine dinucleotide - reduced + 2 hydrogenphosphate  (cytosol)

22. isochorismate synthase, EC 5.4.4.2
   chorismate <=> Isochorismate  (cytosol)
   Genes: g.23531.CDS.3272

23. naphthoate synthase, EC 4.1.3.36
   O-Succinylbenzoyl-CoA => Coenzyme A + 1,4-Dihydroxy-2-naphthoate  (cytosol)
   Genes: g.23531.CDS.5212 or g.23531.CDS.4265